Path2Models BMID000000140435: Propanoate metabolism
Organism: Pseudomonas putida (strain F1 / ATCC 700007)
24 reactions and 53 genes.
The model assigns no subsystems; reactions are grouped by the KEGG pathway of their KEGG reaction, so a group may be only a fragment of its pathway. Arrows are two-way because the pipeline did not curate directions.

reaction | equation | compartment | EC | gene rule | PMID
MNXR341_i: Acetyl-CoA:acetyl-CoA C-acetyltransferase | CoA + acetoacetyl-CoA(4-) <=> 2 acetyl-CoA(4-) | intracellular | 2.3.1.16, 2.3.1.9 | Pput_0621 or Pput_2009 or Pput_3523 or Pput_3690 or Pput_4498 | -
MNXR3607_i: 3-Oxopropanoate:NAD+ oxidoreductase (decarboxylating, CoA-acetylating) | CoA + 3-oxopropanoate + NAD(+) <=> NADH(2-) + CO(2) + acetyl-CoA(4-) | intracellular | 1.2.1.-, 1.2.1.18, 1.2.1.27 | Pput_0637 or Pput_4531 or MetaCyc_GI26_652_MONOMER or MetaCyc_GI26_4614_MONOMER | -
MNXR5704_i: 3-Oxopropanoate:NADP+ oxidoreductase (decarboxylating, CoA-acetylating) | CO(2) + acetyl-CoA(4-) + NADPH <=> CoA + 3-oxopropanoate + NADP(+) | intracellular | 1.2.1.-, 1.2.1.18 | Pput_0637 or Pput_4531 | -
MNXR738_i: L-Alanine:3-oxopropanoate aminotransferase | 3-oxopropanoate + L-alanine zwitterion <=> beta-alanine zwitterion + pyruvate | intracellular | 2.6.1.18 | Pput_0636 or MetaCyc_GI26_651_MONOMER | -
MNXR32735_i: beta-alanine:2-oxoglutarate aminotransferase | 3-oxopropanoate + L-glutamate <=> beta-alanine zwitterion + 2-oxoglutarate | intracellular | 2.6.1.19, 2.6.1.55 | Pput_0636 or MetaCyc_GI26_234_MONOMER | -
MNXR3442_i: (2S,3R)-3-hydroxybutane-1,2,3-tricarboxylate pyruvate-lyase (succinate-forming) | pyruvate + succinate(2-) <=> (2S,3R)-3-hydroxybutane-1,2,3-tricarboxylate | intracellular | 4.1.3.30 | Pput_3436 or MetaCyc_GI26_3488_MONOMER | -
MNXR3548_i: (2S,3R)-3-Hydroxybutane-1,2,3-tricarboxylate hydro-lyase | (2S,3R)-3-hydroxybutane-1,2,3-tricarboxylate <=> (Z)-but-2-ene-1,2,3-tricarboxylate + H2O | intracellular | 4.2.1.99 | Pput_3431 or MetaCyc_GI26_3483_MONOMER | -
MNXR3440_i: 2-Hydroxybutane-1,2,3-tricarboxylate hydro-lyase | (2R,3S)-2-methylcitrate <=> (Z)-but-2-ene-1,2,3-tricarboxylate + H2O | intracellular | 4.2.1.79 | Pput_3432 | -
MNXR8994_i: 3-oxopropanoate:NADP+ oxidoreductase (CoA-malonylating) | H(+) + malonyl-CoA(5-) + NADPH <=> CoA + 3-oxopropanoate + NADP(+) | intracellular | 1.2.1.-, 1.2.1.18, 1.2.1.75 | Pput_0637 or Pput_4531 | -
MNXR161_i: 3-hydroxypropanoate:NAD+ oxidoreductase | H(+) + NADH(2-) + 3-oxopropanoate <=> NAD(+) + 3-hydroxypropanoate | intracellular | 1.1.1.59 | MetaCyc_GI26_72_MONOMER | -
MNXR160_i: R03158 | H(+) + CoA + 3-hydroxypropanoate <=> 3-hydroxypropanoyl-CoA(4-) + H2O | intracellular | 3.1.2.4 | - | -
MNXR4458_i: 3-Hydroxypropionyl-CoA hydro-lyase | H2O + acryloyl-CoA(4-) <=> 3-hydroxypropanoyl-CoA(4-) | intracellular | 4.2.1.116, 4.2.1.17 | Pput_1808 or Pput_2475 or Pput_3521 or Pput_3606 or Pput_3865 or MetaCyc_GI26_2948_MONOMER | -
MNXR3609_i: (S)-Methylmalonate semialdehyde:NAD+ oxidoreductase (CoA-propanoylating) | CoA + NAD(+) + (S)-methylmalonate semialdehyde <=> NADH(2-) + CO(2) + propionyl-CoA(4-) | intracellular | 1.2.1.27 | Pput_0637 or Pput_4531 | -
MNXR15324_i: 3-Oxopropanoate:NAD+ oxidoreductase (decarboxylating, CoA-acetylating) | H(+) + NADH(2-) + (R)-methylmalonyl-CoA(5-) <=> CoA + NAD(+) + (S)-methylmalonate semialdehyde | intracellular | 1.2.1.18 | Pput_0637 or Pput_4531 | -
MNXR15038_i: Propane-1,3-diol:NAD+ 1-oxidoreductase | H(+) + NADH(2-) + propanal <=> propan-1-ol + NAD(+) | intracellular | 1.1.1.1, 1.1.1.202 | MetaCyc_GI26_88_MONOMER or MetaCyc_GI26_606_MONOMER or MetaCyc_GI26_1979_MONOMER or MetaCyc_GI26_2477_MONOMER or MetaCyc_GI26_2725_MONOMER or MetaCyc_GI26_2752_MONOMER or MetaCyc_GI26_2758_MONOMER or MetaCyc_GI26_2910_MONOMER or MetaCyc_GI26_3320_MONOMER or MetaCyc_GI26_3799_MONOMER or MetaCyc_GI26_3974_MONOMER or MetaCyc_GI26_4725_MONOMER or MetaCyc_GI26_5212_MONOMER | -
MNXR4501_i: propanoyl-CoA:phosphate propanoyltransferase | CoA + propanoyl phosphate <=> propionyl-CoA(4-) + phosphate | intracellular | 2.3.1.8, 2.3.1.n10 | Pput_0799 | -
MNXR5630_i: Propionyladenylate:CoA propionyltransferase | H(+) + AMP + propionyl-CoA(4-) <=> CoA + propanoyl-AMP(1-) | intracellular | 6.2.1.1, 6.2.1.17 | Pput_2900 or Pput_3345 or Pput_1428 or Pput_3525 or Pput_4567 | -
MNXR5887_i: ATP:propanoate adenylyltransferase | H(+) + ATP + propionate <=> diphosphate(3-) + propanoyl-AMP(1-) | intracellular | 2.8.3.1, 6.2.1.1, 6.2.1.17 | Pput_2900 or Pput_3345 or Pput_1428 or Pput_3525 or Pput_4567 | -
MNXR3444_i: propanoyl-CoA:oxaloacetate C-propanoyltransferase (thioester-hydrolysing, 1-carboxyethyl-forming) | H2O + oxaloacetate + propionyl-CoA(4-) <=> H(+) + (2R,3S)-2-methylcitrate + CoA | intracellular | 2.3.3.5, 4.1.3.31 | Pput_3435 | -
MNXR59645_i: Propanoyl-CoA:(acceptor) 2,3-oxidoreductase | Electron-transferring flavoprotein + propionyl-CoA(4-) <=> a reduced electron-transfer flavoprotein + acryloyl-CoA(4-) | intracellular | 1.3.8.7, 1.3.99.3 | Pput_3258 | -
MNXR358_i: Acetyl-CoA:carbon-dioxide ligase (ADP-forming) | H(+) + malonyl-CoA(5-) + ADP + phosphate <=> acetyl-CoA(4-) + ATP + bicarbonate | intracellular | 6.4.1.2 | Pput_0597 or Pput_0598 or Pput_3765 or Pput_4170 | -
MNXR8529_i: 1-aminocyclopropane-1-carboxylate aminohydrolase (isomerizing) | NH4(+) + 2-oxobutanoate <=> 1-aminocyclopropanecarboxylic acid zwitterion + H2O | intracellular | 3.5.99.7 | Pput_3733 or MetaCyc_GI26_3795_MONOMER | -
MNXR4958_i: Succinate:CoA ligase (ADP-forming) | ADP + phosphate + succinyl-CoA(5-) <=> CoA + succinate(2-) + ATP | intracellular | 6.2.1.4, 6.2.1.5 | Pput_1668 or Pput_1669 | -
MNXR55927_i: Succinate:CoA ligase (GDP-forming) | H(+) + CoA + succinate(2-) + GTP <=> GDP(2-) + phosphate + succinyl-CoA(5-) | intracellular | 6.2.1.4 | Pput_1668 or Pput_1669 | -

Genes: Pput_1668, Pput_1669, Pput_0621, Pput_2009, Pput_3523, Pput_3690, Pput_4498, Pput_0637, Pput_4531, Pput_1808, Pput_2475, Pput_3521, Pput_3606, Pput_3865, MetaCyc_GI26_2948_MONOMER, MetaCyc_GI26_652_MONOMER, MetaCyc_GI26_4614_MONOMER, Pput_0636, MetaCyc_GI26_651_MONOMER, Pput_0597, Pput_0598, Pput_3765, Pput_4170, Pput_0799, Pput_3432, Pput_3431, MetaCyc_GI26_3483_MONOMER, Pput_2900, Pput_3345, Pput_1428, Pput_3525, Pput_4567, Pput_3436, MetaCyc_GI26_3488_MONOMER, Pput_3435, Pput_3258, Pput_3733, MetaCyc_GI26_3795_MONOMER, MetaCyc_GI26_234_MONOMER, MetaCyc_GI26_72_MONOMER, MetaCyc_GI26_88_MONOMER, MetaCyc_GI26_606_MONOMER, MetaCyc_GI26_1979_MONOMER, MetaCyc_GI26_2477_MONOMER, MetaCyc_GI26_2725_MONOMER, MetaCyc_GI26_2752_MONOMER, MetaCyc_GI26_2758_MONOMER, MetaCyc_GI26_2910_MONOMER, MetaCyc_GI26_3320_MONOMER, MetaCyc_GI26_3799_MONOMER, MetaCyc_GI26_3974_MONOMER, MetaCyc_GI26_4725_MONOMER, MetaCyc_GI26_5212_MONOMER